# Biosynthesis of secondary metabolites - Candidatus Solibacter usitatus (part 1 of 3)
KEGG pathway sus01110
Organism: Candidatus Solibacter usitatus (Prokaryotes > Bacteria > Acidobacteriota > Solibacter)
Genes are placed on KEGG's reference pathway by orthology. The organism may not use every step.
Class: Pathway map

Valine/isoleucine biosynthesis, pyruvate => valine / 2-oxobutanoate => isoleucine (module M00019, complete in this genome)
1. Pyruvate <=> (S)-2-Acetolactate. (S)-2-Acetolactate + CO2 <=> 2 Pyruvate (R00226, EC 2.2.1.6). Catalysed by acetolactate synthase I/II/III large subunit: Acid_0180, Acid_2243, Acid_3099, Acid_6848; acetolactate synthase I/III small subunit: Acid_0179.
2. (S)-2-Acetolactate <=> 3-Hydroxy-3-methyl-2-oxobutanoic acid (R05071, EC 1.1.1.86). Catalysed by ketol-acid reductoisomerase: Acid_0178.
3. 3-Hydroxy-3-methyl-2-oxobutanoic acid <=> (R)-2,3-Dihydroxy-3-methylbutanoate. (R)-2,3-Dihydroxy-3-methylbutanoate + NADP+ <=> 3-Hydroxy-3-methyl-2-oxobutanoic acid + NADPH + H+ (R04440, EC 1.1.1.86). Catalysed by ketol-acid reductoisomerase: Acid_0178.
- Alternative to steps 2-3: (S)-2-Acetolactate => (R)-2,3-Dihydroxy-3-methylbutanoate. (R)-2,3-Dihydroxy-3-methylbutanoate + NADP+ <=> (S)-2-Acetolactate + NADPH + H+ (R04439, EC 1.1.1.86). Catalysed by ketol-acid reductoisomerase: Acid_0178.
4. (R)-2,3-Dihydroxy-3-methylbutanoate <=> 3-Methyl-2-oxobutanoic acid. (R)-2,3-Dihydroxy-3-methylbutanoate <=> 3-Methyl-2-oxobutanoic acid + H2O (R04441, EC 4.2.1.9). Catalysed by dihydroxy-acid dehydratase: Acid_0606.
5. 3-Methyl-2-oxobutanoic acid <=> L-Valine. L-Valine + 2-Oxoglutarate <=> 3-Methyl-2-oxobutanoic acid + L-Glutamate (R01214, EC 2.6.1.42). Catalysed by branched-chain amino acid aminotransferase: Acid_5573, Acid_7670.
6. New starting compound: 2-Oxobutanoate <=> (S)-2-Aceto-2-hydroxybutanoate. Pyruvate + 2-Oxobutanoate <=> (S)-2-Aceto-2-hydroxybutanoate + CO2 (R08648, EC 2.2.1.6). Catalysed by acetolactate synthase I/II/III large subunit: Acid_0180, Acid_2243, Acid_3099, Acid_6848; acetolactate synthase I/III small subunit: Acid_0179.
7. (S)-2-Aceto-2-hydroxybutanoate <=> (R)-3-Hydroxy-3-methyl-2-oxopentanoate (R05069, EC 1.1.1.86). Catalysed by ketol-acid reductoisomerase: Acid_0178.
8. (R)-3-Hydroxy-3-methyl-2-oxopentanoate <=> (R)-2,3-Dihydroxy-3-methylpentanoate. (R)-2,3-Dihydroxy-3-methylpentanoate + NADP+ <=> (R)-3-Hydroxy-3-methyl-2-oxopentanoate + NADPH + H+ (R05068, EC 1.1.1.86). Catalysed by ketol-acid reductoisomerase: Acid_0178.
9. (R)-2,3-Dihydroxy-3-methylpentanoate <=> (S)-3-Methyl-2-oxopentanoic acid. (R)-2,3-Dihydroxy-3-methylpentanoate <=> (S)-3-Methyl-2-oxopentanoic acid + H2O (R05070, EC 4.2.1.9). Catalysed by dihydroxy-acid dehydratase: Acid_0606.
10. (S)-3-Methyl-2-oxopentanoic acid <=> L-Isoleucine. L-Isoleucine + 2-Oxoglutarate <=> (S)-3-Methyl-2-oxopentanoic acid + L-Glutamate (R02199, EC 2.6.1.42). Catalysed by branched-chain amino acid aminotransferase: Acid_5573, Acid_7670.

Siroheme biosynthesis, glutamyl-tRNA => siroheme (module M00846, complete in this genome)
1. L-Glutamyl-tRNA(Glu) <=> (S)-4-Amino-5-oxopentanoate. L-Glutamyl-tRNA(Glu) + NADPH + H+ <=> (S)-4-Amino-5-oxopentanoate + tRNA(Glu) + NADP+ (R04109, EC 1.2.1.70). Catalysed by glutamyl-tRNA reductase: Acid_3178.
2. (S)-4-Amino-5-oxopentanoate <=> 5-Aminolevulinate. 5-Aminolevulinate <=> (S)-4-Amino-5-oxopentanoate (R02272, EC 5.4.3.8). Catalysed by glutamate-1-semialdehyde 2,1-aminomutase: Acid_4251.
3. 5-Aminolevulinate <=> Porphobilinogen. 2 5-Aminolevulinate <=> Porphobilinogen + 2 H2O (R00036, EC 4.2.1.24). Catalysed by porphobilinogen synthase: Acid_2458.
4. Porphobilinogen <=> Hydroxymethylbilane. 4 Porphobilinogen + H2O <=> Hydroxymethylbilane + 4 Ammonia (R00084, EC 2.5.1.61). Catalysed by hydroxymethylbilane synthase: Acid_3179.
5. Hydroxymethylbilane <=> Uroporphyrinogen III. Hydroxymethylbilane <=> Uroporphyrinogen III + H2O (R03165, EC 4.2.1.75). Catalysed by uroporphyrinogen-III synthase: Acid_0188, Acid_0761; uroporphyrinogen III methyltransferase / synthase: Acid_3181.
6. Uroporphyrinogen III <=> Precorrin 2. 2 S-Adenosyl-L-methionine + Uroporphyrinogen III <=> 2 S-Adenosyl-L-homocysteine + Precorrin 2 (R03194, EC 2.1.1.107). Catalysed by uroporphyrin-III C-methyltransferase: Acid_0181; uroporphyrinogen III methyltransferase / synthase: Acid_3181.
7. Precorrin 2 <=> Sirohydrochlorin. Precorrin 2 + NAD+ <=> Sirohydrochlorin + NADH + H+ (R03947, EC 1.3.1.76). Catalysed by precorrin-2 dehydrogenase: Acid_1039.
8. Sirohydrochlorin <=> Siroheme. Siroheme + 2 H+ <=> Fe2+ + Sirohydrochlorin (R02864, EC 4.99.1.4). Catalysed by sirohydrochlorin ferrochelatase: Acid_7485.

Shikimate pathway, phosphoenolpyruvate + erythrose-4P => chorismate (module M00022, complete in this genome)
1. Phosphoenolpyruvate + D-Erythrose 4-phosphate <=> 2-Dehydro-3-deoxy-D-arabino-heptonate 7-phosphate. Phosphoenolpyruvate + D-Erythrose 4-phosphate + H2O <=> 2-Dehydro-3-deoxy-D-arabino-heptonate 7-phosphate + Orthophosphate (R01826, EC 2.5.1.54). Catalysed by 3-deoxy-7-phosphoheptulonate synthase: Acid_5467; 3-deoxy-7-phosphoheptulonate synthase: Acid_1065, Acid_7885.
2. 2-Dehydro-3-deoxy-D-arabino-heptonate 7-phosphate <=> 3-Dehydroquinate. 2-Dehydro-3-deoxy-D-arabino-heptonate 7-phosphate <=> 3-Dehydroquinate + Orthophosphate (R03083, EC 4.2.3.4). Catalysed by 3-dehydroquinate synthase: Acid_7344.
3. 3-Dehydroquinate <=> 3-Dehydroshikimate. 3-Dehydroquinate <=> 3-Dehydroshikimate + H2O (R03084, EC 4.2.1.10). Catalysed by 3-dehydroquinate dehydratase / shikimate dehydrogenase: Acid_7159.
4. 3-Dehydroshikimate <=> Shikimate. Shikimate + NADP+ <=> 3-Dehydroshikimate + NADPH + H+ (R02413, EC 1.1.1.25). Catalysed by 3-dehydroquinate dehydratase / shikimate dehydrogenase: Acid_7159.
5. Shikimate <=> Shikimate 3-phosphate. ATP + Shikimate <=> ADP + Shikimate 3-phosphate (R02412, EC 2.7.1.71). Catalysed by shikimate kinase: Acid_0777, Acid_4482, Acid_6097.
6. Shikimate 3-phosphate <=> 5-O-(1-Carboxyvinyl)-3-phosphoshikimate. Phosphoenolpyruvate + Shikimate 3-phosphate <=> Orthophosphate + 5-O-(1-Carboxyvinyl)-3-phosphoshikimate (R03460, EC 2.5.1.19). Catalysed by 3-phosphoshikimate 1-carboxyvinyltransferase: Acid_7333.
7. 5-O-(1-Carboxyvinyl)-3-phosphoshikimate <=> Chorismate. 5-O-(1-Carboxyvinyl)-3-phosphoshikimate <=> Chorismate + Orthophosphate (R01714, EC 4.2.3.5). Catalysed by chorismate synthase: Acid_2745.

Tryptophan biosynthesis, chorismate => tryptophan (module M00023, complete in this genome)
1. Chorismate <=> Anthranilate. Chorismate + Ammonia <=> Anthranilate + Pyruvate + H2O (R00985, EC 4.1.3.27). Catalysed by anthranilate synthase: Acid_0987. Alternatively: Chorismate + L-Glutamine <=> Anthranilate + Pyruvate + L-Glutamate (R00986, EC 4.1.3.27). Catalysed by anthranilate synthase: Acid_0987.
2. Anthranilate <=> N-(5-Phospho-D-ribosyl)anthranilate. N-(5-Phospho-D-ribosyl)anthranilate + Diphosphate <=> Anthranilate + 5-Phospho-alpha-D-ribose 1-diphosphate (R01073, EC 2.4.2.18). Catalysed by anthranilate phosphoribosyltransferase: Acid_3379.
3. N-(5-Phospho-D-ribosyl)anthranilate <=> 1-(2-Carboxyphenylamino)-1-deoxy-D-ribulose 5-phosphate (R03509, EC 5.3.1.24). Catalysed by phosphoribosylanthranilate isomerase: Acid_7889.
4. 1-(2-Carboxyphenylamino)-1-deoxy-D-ribulose 5-phosphate <=> Indoleglycerol phosphate. 1-(2-Carboxyphenylamino)-1-deoxy-D-ribulose 5-phosphate <=> Indoleglycerol phosphate + CO2 + H2O (R03508, EC 4.1.1.48). Catalysed by indole-3-glycerol phosphate synthase: Acid_7890.
5. Indoleglycerol phosphate <=> L-Tryptophan. L-Serine + Indoleglycerol phosphate <=> L-Tryptophan + D-Glyceraldehyde 3-phosphate + H2O (R02722, EC 4.2.1.20). Catalysed by tryptophan synthase alpha chain: Acid_7887; tryptophan synthase beta chain: Acid_7888; tryptophan synthase beta chain: Acid_5748.

Glyoxylate cycle (module M00012, complete in this genome)
1. Acetyl-CoA + Oxaloacetate <=> Citrate. Citrate + CoA <=> Acetyl-CoA + H2O + Oxaloacetate (R00351, EC 2.3.3.1, 2.3.3.5). Catalysed by citrate synthase: Acid_1653, Acid_3102; 2-methylcitrate synthase: Acid_4792.
2. Citrate <=> cis-Aconitate. Citrate <=> cis-Aconitate + H2O (R01325, EC 4.2.1.3). Catalysed by aconitate hydratase A / 2-methylisocitrate dehydratase: Acid_1291.
3. cis-Aconitate <=> Isocitrate. Isocitrate <=> cis-Aconitate + H2O (R01900, EC 4.2.1.3). Catalysed by aconitate hydratase A / 2-methylisocitrate dehydratase: Acid_1291.
4. Isocitrate <=> Glyoxylate. Isocitrate <=> Succinate + Glyoxylate (R00479, EC 4.1.3.1). Catalysed by isocitrate/methylisocitrate lyase: Acid_5701.
5. Acetyl-CoA + Glyoxylate <=> (S)-Malate. (S)-Malate + CoA <=> Acetyl-CoA + H2O + Glyoxylate (R00472, EC 2.3.3.9). Catalysed by malate synthase: Acid_3107, Acid_5702.
6. (S)-Malate <=> Oxaloacetate. (S)-Malate + NAD+ <=> Oxaloacetate + NADH + H+ (R00342, EC 1.1.1.37). Catalysed by malate dehydrogenase: Acid_1549.

Threonine biosynthesis, aspartate => homoserine => threonine (module M00018, complete in this genome)
1. L-Aspartate <=> 4-Phospho-L-aspartate. ATP + L-Aspartate <=> ADP + 4-Phospho-L-aspartate (R00480, EC 2.7.2.4). Catalysed by aspartate kinase: Acid_6982; bifunctional aspartokinase / homoserine dehydrogenase 1: Acid_0052.
2. 4-Phospho-L-aspartate <=> L-Aspartate 4-semialdehyde. L-Aspartate 4-semialdehyde + Orthophosphate + NADP+ <=> 4-Phospho-L-aspartate + NADPH + H+ (R02291, EC 1.2.1.11). Catalysed by aspartate-semialdehyde dehydrogenase: Acid_1719, Acid_6983.
3. L-Aspartate 4-semialdehyde <=> L-Homoserine. L-Homoserine + NAD+ <=> L-Aspartate 4-semialdehyde + NADH + H+ (R01773, EC 1.1.1.3). Catalysed by homoserine dehydrogenase: Acid_0526, Acid_7030; bifunctional aspartokinase / homoserine dehydrogenase 1: Acid_0052. Alternatively: L-Homoserine + NADP+ <=> L-Aspartate 4-semialdehyde + NADPH + H+ (R01775, EC 1.1.1.3). Catalysed by homoserine dehydrogenase: Acid_0526, Acid_7030; bifunctional aspartokinase / homoserine dehydrogenase 1: Acid_0052.
4. L-Homoserine <=> O-Phospho-L-homoserine. ATP + L-Homoserine <=> ADP + O-Phospho-L-homoserine (R01771, EC 2.7.1.39). Catalysed by homoserine kinase: Acid_0902.
5. O-Phospho-L-homoserine <=> L-Threonine. O-Phospho-L-homoserine + H2O <=> L-Threonine + Orthophosphate (R01466, EC 4.2.3.1). Catalysed by threonine synthase: Acid_0546, Acid_1559.

Trehalose biosynthesis, D-glucose-1P => trehalose (module M00565, complete in this genome)
1. D-Glucose 1-phosphate <=> ADP-glucose. ATP + D-Glucose 1-phosphate <=> Diphosphate + ADP-glucose (R00948, EC 2.7.7.27). Catalysed by glucose-1-phosphate adenylyltransferase: Acid_1105, Acid_4372.
2. ADP-glucose <=> Amylose. ADP-glucose + Amylose <=> ADP + Amylose (R02421, EC 2.4.1.21). Catalysed by starch synthase: Acid_0307.
3. Amylose <=> Starch (R02110, EC 2.4.1.18). Catalysed by 1,4-alpha-glucan branching enzyme: Acid_7335.
4. Starch <=> Maltodextrin. Starch + n H2O <=> (n+1) Maltodextrin (R11261, EC 3.2.1.68). Catalysed by isoamylase: Acid_0219, Acid_2891, Acid_7170.
5. Maltodextrin <=> 1-alpha-D-[(1->4)-alpha-D-Glucosyl](n-1)-alpha-D-glucopyranoside (R01824, EC 5.4.99.15). Catalysed by (1->4)-alpha-D-glucan 1-alpha-D-glucosylmutase: Acid_0220.
6. 1-alpha-D-[(1->4)-alpha-D-Glucosyl](n-1)-alpha-D-glucopyranoside <=> alpha,alpha-Trehalose. 1-alpha-D-[(1->4)-alpha-D-Glucosyl](n-1)-alpha-D-glucopyranoside + H2O <=> alpha,alpha-Trehalose + Maltodextrin (R11256, EC 3.2.1.141). Catalysed by maltooligosyltrehalose trehalohydrolase: Acid_0218.

Leucine biosynthesis, 2-oxoisovalerate => 2-oxoisocaproate (module M00432, complete in this genome)
1. 3-Methyl-2-oxobutanoic acid + Acetyl-CoA <=> alpha-Isopropylmalate. alpha-Isopropylmalate + CoA <=> Acetyl-CoA + 3-Methyl-2-oxobutanoic acid + H2O (R01213, EC 2.3.3.13). Catalysed by 2-isopropylmalate synthase: Acid_0177, Acid_4067, Acid_5704.
2. alpha-Isopropylmalate <=> (2R,3S)-3-Isopropylmalate. alpha-Isopropylmalate <=> 2-Isopropylmaleate + H2O (R03968, EC 4.2.1.33). Catalysed by 3-isopropylmalate/(R)-2-methylmalate dehydratase large subunit: Acid_4069; 3-isopropylmalate/(R)-2-methylmalate dehydratase small subunit: Acid_4070. Then: (2R,3S)-3-Isopropylmalate <=> 2-Isopropylmaleate + H2O (R04001, EC 4.2.1.33). Catalysed by 3-isopropylmalate/(R)-2-methylmalate dehydratase large subunit: Acid_4069; 3-isopropylmalate/(R)-2-methylmalate dehydratase small subunit: Acid_4070.
3. (2R,3S)-3-Isopropylmalate => 4-Methyl-2-oxopentanoate. (2R,3S)-3-Isopropylmalate + NAD+ <=> (2S)-2-Isopropyl-3-oxosuccinate + NADH + H+ (R04426, EC 1.1.1.85). Catalysed by 3-isopropylmalate dehydrogenase: Acid_4068. Then: 4-Methyl-2-oxopentanoate + CO2 <=> (2S)-2-Isopropyl-3-oxosuccinate (R01652). Non-enzymatic.

dTDP-L-Rha biosynthesis, Glc-1P => dTDP-L-Rha (module M00793, complete in this genome)
1. D-Glucose 1-phosphate <=> dTDP-glucose. dTTP + D-Glucose 1-phosphate <=> Diphosphate + dTDP-glucose (R02328, EC 2.7.7.24). Catalysed by glucose-1-phosphate thymidylyltransferase: Acid_6226.
2. dTDP-glucose <=> dTDP-4-oxo-6-deoxy-D-glucose. dTDP-glucose <=> dTDP-4-oxo-6-deoxy-D-glucose + H2O (R06513, EC 4.2.1.46). Catalysed by dTDP-glucose 4,6-dehydratase: Acid_1371, Acid_6228.
3. dTDP-4-oxo-6-deoxy-D-glucose <=> dTDP-4-dehydro-beta-L-rhamnose (R06514, EC 5.1.3.13). Catalysed by dTDP-4-dehydrorhamnose 3,5-epimerase: Acid_6227.
4. dTDP-4-dehydro-beta-L-rhamnose <=> dTDP-L-rhamnose. dTDP-L-rhamnose + NADP+ <=> dTDP-4-dehydro-beta-L-rhamnose + NADPH + H+ (R02777, EC 1.1.1.133). Catalysed by dTDP-4-dehydrorhamnose reductase: Acid_6309.

Cysteine biosynthesis, serine => cysteine (module M00021, complete in this genome)
1. L-Serine <=> O-Acetyl-L-serine. L-Serine + Acetyl-CoA <=> O-Acetyl-L-serine + CoA (R00586, EC 2.3.1.30). Catalysed by serine O-acetyltransferase: Acid_3878.
2. O-Acetyl-L-serine + Hydrogen sulfide <=> L-Cysteine. O-Acetyl-L-serine + Hydrogen sulfide <=> L-Cysteine + Acetate (R00897, EC 2.5.1.47). Catalysed by cysteine synthase: Acid_1869, Acid_5884.

Histidine biosynthesis, PRPP => histidine (module M00026, partly present)
1. 5-Phospho-alpha-D-ribose 1-diphosphate <=> 1-(5-Phospho-D-ribosyl)-ATP. 1-(5-Phospho-D-ribosyl)-ATP + Diphosphate <=> ATP + 5-Phospho-alpha-D-ribose 1-diphosphate (R01071, EC 2.4.2.17). Catalysed by ATP phosphoribosyltransferase: Acid_3856.
2. 1-(5-Phospho-D-ribosyl)-ATP <=> Phosphoribosyl-AMP. Reaction R04035. No gene is listed for this step.
3. Phosphoribosyl-AMP <=> 5-(5-Phospho-D-ribosylaminoformimino)-1-(5-phosphoribosyl)-imidazole-4-carboxamide. Phosphoribosyl-AMP + H2O <=> 5-(5-Phospho-D-ribosylaminoformimino)-1-(5-phosphoribosyl)-imidazole-4-carboxamide (R04037, EC 3.5.4.19). Catalysed by phosphoribosyl-AMP cyclohydrolase: Acid_3857.
4. 5-(5-Phospho-D-ribosylaminoformimino)-1-(5-phosphoribosyl)-imidazole-4-carboxamide <=> N-(5'-Phospho-D-1'-ribulosylformimino)-5-amino-1-(5''-phospho-D-ribosyl)-4-imidazolecarboxamide (R04640, EC 5.3.1.16). Catalysed by phosphoribosylformimino-5-aminoimidazole carboxamide ribotide isomerase: Acid_3849.
5. N-(5'-Phospho-D-1'-ribulosylformimino)-5-amino-1-(5''-phospho-D-ribosyl)-4-imidazolecarboxamide <=> D-erythro-1-(Imidazol-4-yl)glycerol 3-phosphate. N-(5'-Phospho-D-1'-ribulosylformimino)-5-amino-1-(5''-phospho-D-ribosyl)-4-imidazolecarboxamide + L-Glutamine <=> D-erythro-1-(Imidazol-4-yl)glycerol 3-phosphate + 1-(5'-Phosphoribosyl)-5-amino-4-imidazolecarboxamide + L-Glutamate (R04558, EC 4.3.2.10). Catalysed by imidazole glycerol-phosphate synthase subunit HisF: Acid_3850; imidazole glycerol-phosphate synthase subunit HisH: Acid_3851.
6. D-erythro-1-(Imidazol-4-yl)glycerol 3-phosphate <=> 3-(Imidazol-4-yl)-2-oxopropyl phosphate. D-erythro-1-(Imidazol-4-yl)glycerol 3-phosphate <=> 3-(Imidazol-4-yl)-2-oxopropyl phosphate + H2O (R03457, EC 4.2.1.19). Catalysed by imidazoleglycerol-phosphate dehydratase: Acid_3852.
7. 3-(Imidazol-4-yl)-2-oxopropyl phosphate <=> L-Histidinol phosphate. L-Histidinol phosphate + 2-Oxoglutarate <=> 3-(Imidazol-4-yl)-2-oxopropyl phosphate + L-Glutamate (R03243, EC 2.6.1.9). Catalysed by histidinol-phosphate aminotransferase: Acid_2030, Acid_3339, Acid_3854, Acid_3954, Acid_4166, Acid_4459.
8. L-Histidinol phosphate <=> L-Histidinol. L-Histidinol phosphate + H2O <=> L-Histidinol + Orthophosphate (R03013, EC 3.1.3.15). Catalysed by histidinol-phosphatase: Acid_5790.
9. L-Histidinol <=> L-Histidinal. L-Histidinol + NAD+ <=> L-Histidinal + NADH + H+ (R03012, EC 1.1.1.23). Catalysed by histidinol dehydrogenase: Acid_3855.
10. L-Histidinal <=> L-Histidine. L-Histidinal + H2O + NAD+ <=> L-Histidine + NADH + H+ (R01163, EC 1.1.1.23). Catalysed by histidinol dehydrogenase: Acid_3855.

Heme biosynthesis, plants and bacteria, glutamate => heme (module M00121, partly present)
1. L-Glutamate <=> L-Glutamyl-tRNA(Glu). tRNA(Glu) + L-Glutamate + ATP <=> L-Glutamyl-tRNA(Glu) + Diphosphate + AMP (R05578, EC 6.1.1.17). Catalysed by glutamyl-tRNA synthetase: Acid_5011.
2. L-Glutamyl-tRNA(Glu) <=> (S)-4-Amino-5-oxopentanoate. Reaction R04109 (Acid_3178), as in step 1 of module M00846.
3. (S)-4-Amino-5-oxopentanoate <=> 5-Aminolevulinate. Reaction R02272 (Acid_4251), as in step 2 of module M00846.
4. 5-Aminolevulinate <=> Porphobilinogen. Reaction R00036 (Acid_2458), as in step 3 of module M00846.
5. Porphobilinogen <=> Hydroxymethylbilane. Reaction R00084 (Acid_3179), as in step 4 of module M00846.
6. Hydroxymethylbilane <=> Uroporphyrinogen III. Reaction R03165 (Acid_0188, Acid_0761, Acid_3181), as in step 5 of module M00846.
7. Uroporphyrinogen III <=> Coproporphyrinogen III. Uroporphyrinogen III <=> Coproporphyrinogen III + 4 CO2 (R03197, EC 4.1.1.37). Catalysed by uroporphyrinogen decarboxylase: Acid_5202.
8. Coproporphyrinogen III <=> Protoporphyrinogen IX. Reaction R03220 or R06895. No gene is listed for this step.
9. Protoporphyrinogen IX <=> Protoporphyrin. Protoporphyrinogen IX + 3 Oxygen <=> Protoporphyrin + 3 Hydrogen peroxide (R03222, EC 1.3.3.4). Catalysed by protoporphyrinogen/coproporphyrinogen III oxidase: Acid_5204.
10. Protoporphyrin <=> Heme. Protoporphyrin + Fe2+ <=> Heme + 2 H+ (R00310, EC 4.98.1.1). Catalysed by protoporphyrin/coproporphyrin ferrochelatase: Acid_1029, Acid_5203.

Riboflavin biosynthesis, plants and bacteria, GTP => riboflavin/FMN/FAD (module M00125, partly present)
1. GTP <=> 2,5-Diamino-6-(5-phospho-D-ribosylamino)pyrimidin-4(3H)-one. GTP + 4 H2O <=> Formate + 2,5-Diamino-6-(5-phospho-D-ribosylamino)pyrimidin-4(3H)-one + 2 Orthophosphate (R00425, EC 3.5.4.25). Catalysed by GTP cyclohydrolase II: Acid_2182; 3,4-dihydroxy 2-butanone 4-phosphate synthase / GTP cyclohydrolase II: Acid_1908.
2. 2,5-Diamino-6-(5-phospho-D-ribosylamino)pyrimidin-4(3H)-one <=> 5-Amino-6-(5'-phosphoribosylamino)uracil. 2,5-Diamino-6-(5-phospho-D-ribosylamino)pyrimidin-4(3H)-one + H2O <=> 5-Amino-6-(5'-phosphoribosylamino)uracil + Ammonia (R03459, EC 3.5.4.26). Catalysed by diaminohydroxyphosphoribosylaminopyrimidine deaminase / 5-amino-6-(5-phosphoribosylamino)uracil reductase: Acid_4222.
3. 5-Amino-6-(5'-phosphoribosylamino)uracil <=> 5-Amino-6-(5'-phospho-D-ribitylamino)uracil. 5-Amino-6-(5'-phospho-D-ribitylamino)uracil + NADP+ <=> 5-Amino-6-(5'-phosphoribosylamino)uracil + NADPH + H+ (R03458, EC 1.1.1.193). Catalysed by diaminohydroxyphosphoribosylaminopyrimidine deaminase / 5-amino-6-(5-phosphoribosylamino)uracil reductase: Acid_4222.
4. 5-Amino-6-(5'-phospho-D-ribitylamino)uracil <=> 5-Amino-6-(1-D-ribitylamino)uracil. Reaction R07280. No gene is listed for this step.
5. New starting compound: D-Ribulose 5-phosphate <=> L-3,4-Dihydroxybutan-2-one 4-phosphate. D-Ribulose 5-phosphate <=> L-3,4-Dihydroxybutan-2-one 4-phosphate + Formate (R07281, EC 4.1.99.12). Catalysed by 3,4-dihydroxy 2-butanone 4-phosphate synthase / GTP cyclohydrolase II: Acid_1908.
6. 5-Amino-6-(1-D-ribitylamino)uracil + L-3,4-Dihydroxybutan-2-one 4-phosphate <=> 6,7-Dimethyl-8-(D-ribityl)lumazine. 5-Amino-6-(1-D-ribitylamino)uracil + L-3,4-Dihydroxybutan-2-one 4-phosphate <=> 6,7-Dimethyl-8-(D-ribityl)lumazine + 2 H2O + Orthophosphate (R04457, EC 2.5.1.78). Catalysed by 6,7-dimethyl-8-ribityllumazine synthase: Acid_6223.
7. 6,7-Dimethyl-8-(D-ribityl)lumazine <=> Riboflavin. 2 6,7-Dimethyl-8-(D-ribityl)lumazine <=> Riboflavin + 5-Amino-6-(1-D-ribitylamino)uracil (R00066, EC 2.5.1.9). Catalysed by riboflavin synthase: Acid_4223.
8. Riboflavin <=> FMN. ATP + Riboflavin <=> ADP + FMN (R00549, EC 2.7.1.26). Catalysed by riboflavin kinase / FMN adenylyltransferase: Acid_1839.
9. FMN <=> FAD. ATP + FMN <=> Diphosphate + FAD (R00161, EC 2.7.7.2). Catalysed by riboflavin kinase / FMN adenylyltransferase: Acid_1839.

C5 isoprenoid biosynthesis, non-mevalonate pathway (module M00096, partly present)
1. D-Glyceraldehyde 3-phosphate + Pyruvate <=> 1-Deoxy-D-xylulose 5-phosphate. Pyruvate + D-Glyceraldehyde 3-phosphate <=> 1-Deoxy-D-xylulose 5-phosphate + CO2 (R05636, EC 2.2.1.7). Catalysed by 1-deoxy-D-xylulose-5-phosphate synthase: Acid_1783.
2. 1-Deoxy-D-xylulose 5-phosphate <=> 2-C-Methyl-D-erythritol 4-phosphate. 2-C-Methyl-D-erythritol 4-phosphate + NADP+ <=> 1-Deoxy-D-xylulose 5-phosphate + NADPH + H+ (R05688, EC 1.1.1.267). Catalysed by 1-deoxy-D-xylulose-5-phosphate reductoisomerase: Acid_7136.
3. 2-C-Methyl-D-erythritol 4-phosphate <=> 4-(Cytidine 5'-diphospho)-2-C-methyl-D-erythritol. 2-C-Methyl-D-erythritol 4-phosphate + CTP <=> 4-(Cytidine 5'-diphospho)-2-C-methyl-D-erythritol + Diphosphate (R05633, EC 2.7.7.60). Catalysed by 2-C-methyl-D-erythritol 4-phosphate cytidylyltransferase: Acid_1862.
4. 4-(Cytidine 5'-diphospho)-2-C-methyl-D-erythritol <=> 2-Phospho-4-(cytidine 5'-diphospho)-2-C-methyl-D-erythritol. 4-(Cytidine 5'-diphospho)-2-C-methyl-D-erythritol + ATP <=> 2-Phospho-4-(cytidine 5'-diphospho)-2-C-methyl-D-erythritol + ADP (R05634, EC 2.7.1.148). Catalysed by 4-diphosphocytidyl-2-C-methyl-D-erythritol kinase: Acid_7097.
5. 2-Phospho-4-(cytidine 5'-diphospho)-2-C-methyl-D-erythritol <=> 2-C-Methyl-D-erythritol 2,4-cyclodiphosphate. 2-Phospho-4-(cytidine 5'-diphospho)-2-C-methyl-D-erythritol <=> 2-C-Methyl-D-erythritol 2,4-cyclodiphosphate + CMP (R05637, EC 4.6.1.12). Catalysed by 2-C-methyl-D-erythritol 2,4-cyclodiphosphate synthase: Acid_1861.
6. 2-C-Methyl-D-erythritol 2,4-cyclodiphosphate <=> 1-Hydroxy-2-methyl-2-butenyl 4-diphosphate. 2-C-Methyl-D-erythritol 2,4-cyclodiphosphate + 2 Reduced ferredoxin <=> 1-Hydroxy-2-methyl-2-butenyl 4-diphosphate + H2O + 2 Oxidized ferredoxin (R08689, EC 1.17.7.1). Catalysed by (E)-4-hydroxy-3-methylbut-2-enyl-diphosphate synthase: Acid_1193. Alternatively: 1-Hydroxy-2-methyl-2-butenyl 4-diphosphate + H2O + Oxidized flavodoxin <=> 2-C-Methyl-D-erythritol 2,4-cyclodiphosphate + Reduced flavodoxin (R10859, EC 1.17.7.3). Catalysed by (E)-4-hydroxy-3-methylbut-2-enyl-diphosphate synthase: Acid_1193.
7. 1-Hydroxy-2-methyl-2-butenyl 4-diphosphate <=> Isopentenyl diphosphate. 1-Hydroxy-2-methyl-2-butenyl 4-diphosphate + 2 Reduced ferredoxin + 2 H+ <=> Isopentenyl diphosphate + 2 Oxidized ferredoxin + H2O (R05884, EC 1.17.7.4). Catalysed by 4-hydroxy-3-methylbut-2-en-1-yl diphosphate reductase: Acid_1259.
8. Isopentenyl diphosphate <=> Dimethylallyl diphosphate. Reaction R01123. No gene is listed for this step.

Lysine biosynthesis, DAP aminotransferase pathway, aspartate => lysine (module M00527, partly present)
1. L-Aspartate <=> 4-Phospho-L-aspartate. Reaction R00480 (Acid_6982, Acid_0052), as in step 1 of module M00018.
2. 4-Phospho-L-aspartate <=> L-Aspartate 4-semialdehyde. Reaction R02291 (Acid_1719, Acid_6983), as in step 2 of module M00018.
3. L-Aspartate 4-semialdehyde <=> (2S,4S)-4-Hydroxy-2,3,4,5-tetrahydrodipicolinate. L-Aspartate 4-semialdehyde + Pyruvate <=> (2S,4S)-4-Hydroxy-2,3,4,5-tetrahydrodipicolinate + H2O (R10147, EC 4.3.3.7). Catalysed by 4-hydroxy-tetrahydrodipicolinate synthase: Acid_2258, Acid_2446, Acid_3645, Acid_4049, Acid_6980, Acid_7181.
4. (2S,4S)-4-Hydroxy-2,3,4,5-tetrahydrodipicolinate <=> 2,3,4,5-Tetrahydrodipicolinate. 2,3,4,5-Tetrahydrodipicolinate + NAD+ + H2O <=> (2S,4S)-4-Hydroxy-2,3,4,5-tetrahydrodipicolinate + NADH + H+ (R04198, EC 1.17.1.8). Catalysed by 4-hydroxy-tetrahydrodipicolinate reductase: Acid_6981. Alternatively: 2,3,4,5-Tetrahydrodipicolinate + NADP+ + H2O <=> (2S,4S)-4-Hydroxy-2,3,4,5-tetrahydrodipicolinate + NADPH + H+ (R04199, EC 1.17.1.8). Catalysed by 4-hydroxy-tetrahydrodipicolinate reductase: Acid_6981.
5. 2,3,4,5-Tetrahydrodipicolinate <=> LL-2,6-Diaminoheptanedioate. Reaction R07613. No gene is listed for this step.
6. LL-2,6-Diaminoheptanedioate <=> meso-2,6-Diaminoheptanedioate (R02735, EC 5.1.1.7). Catalysed by diaminopimelate epimerase: Acid_4598.
7. meso-2,6-Diaminoheptanedioate <=> L-Lysine. meso-2,6-Diaminoheptanedioate <=> L-Lysine + CO2 (R00451, EC 4.1.1.20). Catalysed by diaminopimelate decarboxylase: Acid_2187.

Ornithine-ammonia cycle (module M00978, partly present)
1. Ammonia <=> L-Glutamine. ATP + L-Glutamate + Ammonia <=> ADP + Orthophosphate + L-Glutamine (R00253, EC 6.3.1.2). Catalysed by glutamine synthetase: Acid_0067, Acid_1901, Acid_4831.
2. L-Glutamine <=> Carbamoyl phosphate. 2 ATP + L-Glutamine + HCO3- + H2O <=> 2 ADP + Orthophosphate + L-Glutamate + Carbamoyl phosphate (R00575, EC 6.3.5.5). Catalysed by carbamoyl-phosphate synthase large subunit: Acid_2395; carbamoyl-phosphate synthase small subunit: Acid_2394.
3. Carbamoyl phosphate <=> L-Citrulline. Carbamoyl phosphate + L-Ornithine <=> Orthophosphate + L-Citrulline (R01398, EC 2.1.3.3). Catalysed by ornithine carbamoyltransferase: Acid_2505.
4. L-Citrulline <=> N-(L-Arginino)succinate. ATP + L-Citrulline + L-Aspartate <=> AMP + Diphosphate + N-(L-Arginino)succinate (R01954, EC 6.3.4.5). Catalysed by argininosuccinate synthase: Acid_4448.
5. N-(L-Arginino)succinate <=> L-Arginine. N-(L-Arginino)succinate <=> Fumarate + L-Arginine (R01086, EC 4.3.2.1). Catalysed by argininosuccinate lyase: Acid_2504.
6. L-Arginine <=> CO2 + Ammonia. Reaction R13308. No gene is listed for this step.

C10-C20 isoprenoid biosynthesis, bacteria (module M00364, partly present)
1. Dimethylallyl diphosphate + Isopentenyl diphosphate <=> Geranyl diphosphate. Dimethylallyl diphosphate + Isopentenyl diphosphate <=> Diphosphate + Geranyl diphosphate (R01658, EC 2.5.1.1). Catalysed by geranylgeranyl diphosphate synthase, type II: Acid_1114.
2. Geranyl diphosphate + Isopentenyl diphosphate <=> trans,trans-Farnesyl diphosphate. Geranyl diphosphate + Isopentenyl diphosphate <=> Diphosphate + trans,trans-Farnesyl diphosphate (R02003, EC 2.5.1.10). Catalysed by geranylgeranyl diphosphate synthase, type II: Acid_1114.
3. trans,trans-Farnesyl diphosphate + Isopentenyl diphosphate <=> Geranylgeranyl diphosphate. trans,trans-Farnesyl diphosphate + Isopentenyl diphosphate <=> Diphosphate + Geranylgeranyl diphosphate (R02061, EC 2.5.1.29). Catalysed by geranylgeranyl diphosphate synthase, type II: Acid_1114.

Further reactions
- Cycloartenol <=> 24-Methylidenecycloartanol. Cycloartenol + S-Adenosyl-L-methionine <=> 24-Methylidenecycloartanol + S-Adenosyl-L-homocysteine (R07481, EC 2.1.1.41). Catalysed by sterol 24-C-methyltransferase: Acid_3267.
- Zymosterol <=> Fecosterol. S-Adenosyl-L-methionine + Zymosterol <=> S-Adenosyl-L-homocysteine + Fecosterol (R04427, EC 2.1.1.41). Catalysed by sterol 24-C-methyltransferase: Acid_3267.
- 7,9,12-Octaketide intermediate 3 <=> Octaketide bicyclic intermediate. 7,9,12-Octaketide intermediate 3 <=> Octaketide bicyclic intermediate + H2O (R09305, EC 4.-.-.-). Catalysed by cyclase: Acid_4392.
- 3-Oxo-OPC8-CoA <=> OPC6-CoA. OPC6-CoA + Acetyl-CoA <=> CoA + 3-Oxo-OPC8-CoA (R07891, EC 2.3.1.16). Catalysed by acetyl-CoA acyltransferase: Acid_5545, Acid_5695.
